Phenylalanine metabolism in Frankia sp. (strain CcI3)
Subsystem of Path2Models BMID000000141196, a genome-scale metabolic model of Frankia sp. (strain CcI3). It holds 23 reactions and 24 genes.
The model assigns no subsystems; reactions are grouped by the KEGG pathway of their KEGG reaction, so a group may be only a fragment of its pathway. Arrows are two-way because the pipeline did not curate directions.

1. L-phenylalanine carboxy-lyase (phenylethylamine-forming), EC 4.1.1.28, 4.1.1.53
   H(+) + L-phenylalanine <=> CO(2) + phenylethylamine  (intracellular)
   Genes: Francci3_2867
   KEGG R00699

2. L-Phenylalanine:oxygen 2-oxidoreductase (decarboxylating), EC 1.11.1.21, 1.11.1.7
   dioxygen + L-phenylalanine <=> CO(2) + 2-phenylacetamide  (intracellular)
   Genes: Francci3_1918
   KEGG R00698

3. Phenylpyruvate:oxygen oxidoreductase (hydroxylating,decarboxylating), EC 1.13.11.27
   CO(2) + (2-hydroxyphenyl)acetate <=> keto-phenylpyruvate + dioxygen  (intracellular)
   Genes: MetaCyc_GI1F_2487_MONOMER
   KEGG R01372

4. (2E)-3-(3-hydroxyphenyl)prop-2-enoate,NADH:oxygen oxidoreductase (2-hydroxylating), EC 1.14.13.127
   H(+) + NADH(2-) + 3-coumarate + dioxygen <=> 2,3-dihydroxy-trans-cinnamate + H2O + NAD(+)  (intracellular)
   Genes: Francci3_2111
   KEGG R06787

5. trans-cinnamate,NADH:oxygen oxidoreductase (2,3-hydroxylating), EC 1.14.12.19
   H(+) + NADH(2-) + dioxygen + (2E)-3-phenylprop-2-enoate <=> (2E)-3-(cis-5,6-dihydroxycyclohexa-1,3-dien-1-yl)prop-2-enoate + NAD(+)  (intracellular)
   Genes: Francci3_1662 or Francci3_3074
   KEGG R06783

6. 3-(3-hydroxyphenyl)propanoate,NADH:oxygen oxidoreductase (2-hydroxylating), EC 1.14.13.127
   H2O + NAD(+) + 3-(2,3-dihydroxyphenyl)propanoate <=> H(+) + NADH(2-) + 3-(3-hydroxyphenyl)propanoate + dioxygen  (intracellular)
   Genes: Francci3_2111
   KEGG R06786

7. 3-phenylpropanoate,NADH:oxygen oxidoreductase (2,3-hydroxylating), EC 1.14.12.19
   H(+) + NADH(2-) + 3-phenylpropionate + dioxygen <=> 3-(cis-5,6-dihydroxycyclohexa-1,3-dienyl)propanoate + NAD(+)  (intracellular)
   Genes: Francci3_1662 or Francci3_3074
   KEGG R06782

8. (S)-3-hydroxyacyl-CoA:NAD+ oxidoreductase, EC 1.1.1.157, 1.1.1.35
   H(+) + NADH(2-) + 3-oxoadipyl-CoA(5-) <=> 3-hydroxyadipyl-CoA + NAD(+)  (intracellular)
   Genes: Francci3_1550 or Francci3_1329 or MetaCyc_GI1F_1018_MONOMER or MetaCyc_GI1F_1354_MONOMER or MetaCyc_GI1F_3742_MONOMER or MetaCyc_GI1F_4197_MONOMER
   KEGG R06941

9. (3S)-3-hydroxyacyl-CoA hydro-lyase, EC 4.2.1.17
   H2O + 2,3-didehydroadipoyl-CoA <=> 3-hydroxyadipyl-CoA  (intracellular)
   Genes: Francci3_1329
   KEGG R06942

10. L-phenylalanine:NAD+ oxidoreductase (deaminating), EC 1.4.1.20, 1.4.1.9
   H2O + NAD(+) + L-phenylalanine <=> H(+) + NADH(2-) + NH4(+) + keto-phenylpyruvate  (intracellular)
   Genes: Francci3_1862 or Francci3_3026
   KEGG R00688

11. acetaldehyde:NAD+ oxidoreductase (CoA-acetylating), EC 1.2.1.10
   H(+) + NADH(2-) + acetyl-CoA(4-) <=> CoA + acetaldehyde + NAD(+)  (intracellular)
   Genes: MetaCyc_GI1F_1058_MONOMER or MetaCyc_GI1F_3876_MONOMER
   KEGG R00228

12. D-phenylalanine:acceptor oxidoreductase (deaminating), EC 1.4.99.1
   H2O + D-phenylalanine zwitterion + an oxidized electron acceptor <=> NH4(+) + keto-phenylpyruvate + AH2  (intracellular)
   Genes: Francci3_3470
   KEGG R01374

13. 2-phenylacetamide amidohydrolase, EC 3.5.1.4
   H(+) + H2O + 2-phenylacetamide <=> H(+) + NH4(+) + phenylacetate  (intracellular)
   Genes: Francci3_0175
   KEGG R02540

14. L-Phenylalanine:oxygen oxidoreductase (deaminating), EC 1.4.3.2
   H2O + dioxygen + L-phenylalanine <=> NH4(+) + keto-phenylpyruvate + hydrogen peroxide  (intracellular)
   Genes: Francci3_1862 or Francci3_3026
   KEGG R00689

15. L-Phenylalanine:2-oxoglutarate aminotransferase, EC 2.6.1.1, 2.6.1.24, 2.6.1.42, 2.6.1.5, 2.6.1.57, 2.6.1.58, 2.6.1.60, 2.6.1.7, 2.6.1.9
   2-oxoglutarate + L-phenylalanine <=> keto-phenylpyruvate + L-glutamate  (intracellular)
   Genes: Francci3_1862 or Francci3_3026 or MetaCyc_GI1F_582_MONOMER
   KEGG R00694

16. L-phenylalanine:pyruvate aminotransferase, EC 2.6.1.58
   pyruvate + L-phenylalanine <=> keto-phenylpyruvate + L-alanine zwitterion  (intracellular)
   Genes: Francci3_1862 or Francci3_3026
   KEGG R00692

17. Phenylacetate:CoA ligase, EC 6.2.1.-, 6.2.1.30
   diphosphate(3-) + AMP + phenylacetyl-CoA(4-) <=> CoA + ATP + phenylacetate  (intracellular)
   KEGG R02539

18. phenylacetyl-CoA:oxygen oxidoreductase (1,2-epoxidizing), EC 1.14.13.149
   H2O + 2-(1,2-epoxy-1,2-dihydrophenyl)acetyl-CoA + NADP(+) <=> H(+) + dioxygen + phenylacetyl-CoA(4-) + NADPH  (intracellular)
   KEGG R09838

19. S-Adenosyl-L-methionine:caffeoyl-CoA 3-O-methyltransferase, EC 2.1.1.104
   H(+) + S-adenosyl-L-homocysteine + feruloyl-CoA <=> S-adenosyl-L-methionine + caffeoyl-CoA  (intracellular)
   Genes: Francci3_3031
   KEGG R01942

20. Succinyl-CoA:acetyl-CoA C-acyltransferase, EC 2.3.1.-, 2.3.1.16, 2.3.1.174
   CoA + 3-oxoadipyl-CoA(5-) <=> acetyl-CoA(4-) + succinyl-CoA(5-)  (intracellular)
   Genes: Francci3_1330 or Francci3_2474 or Francci3_2997
   KEGG R00829

21. 2-oxepin-2(3H)-ylideneacetyl-CoA hydrolyase, EC 3.7.1.16
   H2O + oxepin-CoA <=> 3-oxo-5,6-dehydrosuberyl-CoA semialdehyde  (intracellular)
   KEGG R09836

22. 3-oxo-5,6-dehydrosuberyl-CoA semialdehyde:NADP+ oxidoreductase, EC 1.17.1.7
   H2O + 3-oxo-5,6-dehydrosuberyl-CoA semialdehyde + NADP(+) <=> 2 H(+) + 3-oxo-5,6-dehydrosuberyl-CoA + NADPH  (intracellular)
   KEGG R09820

23. 2-(1,2-epoxy-1,2-dihydrophenyl)acetyl-CoA isomerase, EC 5.3.3.18
   oxepin-CoA <=> 2-(1,2-epoxy-1,2-dihydrophenyl)acetyl-CoA  (intracellular)
   Genes: MetaCyc_GI1F_2488_MONOMER
   KEGG R09837